Glutathione metabolism - Bartonella sp. Raccoon60
KEGG pathway barr00480
Organism: Bartonella sp. Raccoon60 (Prokaryotes > Bacteria > Alphaproteobacteria > Bartonella)
Genes are placed on KEGG's reference pathway by orthology. The organism may not use every step.
Class: Metabolism > Metabolism of other amino acids

Glutathione biosynthesis, glutamate => glutathione (module M00118, complete in this genome):
(1) L-Glutamate => gamma-L-Glutamyl-L-cysteine. ATP + L-Glutamate + L-Cysteine <=> ADP + Orthophosphate + gamma-L-Glutamyl-L-cysteine (R00894, EC 6.3.2.2). Catalysed by glutamate---cysteine ligase: Bra60_001170.
(2) gamma-L-Glutamyl-L-cysteine => Glutathione. ATP + gamma-L-Glutamyl-L-cysteine + Glycine <=> ADP + Orthophosphate + Glutathione (R00497, EC 6.3.2.3). Catalysed by glutathione synthase: Bra60_000540.

Further reactions:
  NADPH + Glutathione disulfide => NADP+ + Glutathione. 2 Glutathione + NADP+ <=> Glutathione disulfide + NADPH + H+ (R00115, EC 1.8.1.7). Catalysed by glutathione reductase (NADPH): Bra60_004970.
  Cys-Gly => Glycine + L-Cysteine. Cys-Gly + H2O <=> L-Cysteine + Glycine (R00899, EC 3.4.11.1, 3.4.11.2). Catalysed by leucyl aminopeptidase: Bra60_000150; aminopeptidase N: Bra60_009460.
  RX + Glutathione => R-S-Glutathione. RX + Glutathione <=> Halide + R-S-Glutathione (R03522, EC 2.5.1.18). Catalysed by glutathione S-transferase: Bra60_010670.
  R-S-Cysteinylglycine => S-Substituted L-cysteine + Glycine. R-S-Cysteinylglycine + H2O <=> S-Substituted L-cysteine + Glycine (R04951, EC 3.4.11.1, 3.4.11.2). Catalysed by leucyl aminopeptidase: Bra60_000150; aminopeptidase N: Bra60_009460.
  NADP+ => NADPH. Isocitrate + NADP+ <=> 2-Oxoglutarate + CO2 + NADPH + H+ (R00267, EC 1.1.1.42). Catalysed by isocitrate dehydrogenase: Bra60_007100.
  L-Ornithine => Putrescine. L-Ornithine <=> Putrescine + CO2 (R00670, EC 4.1.1.17). Catalysed by ornithine decarboxylase: Bra60_010900.

Modules complete in this genome:
  Glutathione biosynthesis, glutamate => glutathione (M00118)
